Cardiolipin Biosynthesis CL(i-12:0/i-21:0/i-15:0/a-17:0) (SMP0054136, PW055044)

Organism: Homo sapiens
Category: Disease

Description:
Cardiolipin (CL) is an important component of the inner mitochondrial membrane where it constitutes about 20% of the total lipid composition. It is essential for the optimal function of numerous enzymes that are involved in mitochondrial energy metabolism. (Wikipedia) Cardiolipin biosynthesis occurs mainly in the mitochondria, but there also exists an alternative synthesis route for CDP-diacylglycerol that takes place in the endoplasmic reticulum. This second route may supplement this pathway. All membrane-localized enzymes are coloured dark green in the image. First, dihydroxyacetone phosphate (or glycerone phosphate) from glycolysis is used by the cytosolic enzyme glycerol-3-phosphate dehydrogenase [NAD(+)] to synthesize sn-glycerol 3-phosphate. Second, the mitochondrial outer membrane enzyme glycerol-3-phosphate acyltransferase esterifies an acyl-group to the sn-1 position of sn-glycerol 3-phosphate to form 1-acyl-sn-glycerol 3-phosphate (lysophosphatidic acid or LPA). Third, the enzyme 1-acyl-sn-glycerol-3-phosphate acyltransferase converts LPA into phosphatidic acid (PA or 1,2-diacyl-sn-glycerol 3-phosphate) by esterifying an acyl-group to the sn-2 position of the glycerol backbone. PA is then transferred to the inner mitochondrial membrane to continue cardiolipin synthesis. Fourth, magnesium-dependent phosphatidate cytidylyltransferase catalyzes the conversion of PA into CDP-diacylglycerol. Fifth, CDP-diacylglycerol--glycerol-3-phosphate 3-phosphatidyltransferase synthesizes phosphatidylglycerophosphate (PGP). Sixth, phosphatidylglycerophosphatase and protein-tyrosine phosphatase dephosphorylates PGP to form phosphatidylglycerol (PG). Last, cardiolipin synthase catalyzes the synthesis of cardiolipin by transferring a phosphatidyl group from a second CDP-diacylglycerol to PG. It requires a divalent metal cation cofactor. Newly synthesized cardiolipins undergo remodeling, a process carried out by the enzyme tafazzin. A mutated tafazzin gene disrupts this post-synthetic remodeling and causes Barth syndrome (BTHS), an X-linked human disease (PMID: 16973164). BTHS patients seem to lack acyl specificity and consequently, many potential cardiolipin species can exist (PMID: 16226238).

Proteins:
Phosphatidate cytidylyltransferase 2 (CDS2, O95674); Cardiolipin synthase (CRLS1, Q9UJA2); CDP-diacylglycerol--glycerol-3-phosphate 3-phosphatidyltransferase, mitochondrial (PGS1, Q32NB8); Glycerol-3-phosphate acyltransferase 1, mitochondrial (GPAM, Q9HCL2); Glycerol-3-phosphate dehydrogenase [NAD(+)], cytoplasmic (GPD1, P21695); Phosphatidylglycerophosphatase and protein-tyrosine phosphatase 1 (PTPMT1, Q8WUK0); 1-acyl-sn-glycerol-3-phosphate acyltransferase epsilon (AGPAT5, Q9NUQ2)

Metabolites:
CDP-DG(i-12:0/i-21:0); CDP-DG(i-15:0/a-17:0); CL(i-12:0/i-21:0/i-15:0/a-17:0); Coenzyme A; Cytidine monophosphate; Cytidine triphosphate; Dihydroxyacetone phosphate; Glycerol 3-phosphate; Hydrogen Ion; Isododecanoyl-CoA; Isoheneicosanoyl-CoA; LPA(i-12:0/0:0); NAD; NADH; PA(i-12:0/i-21:0); PG(i-12:0/i-21:0); PGP(i-12:0/i-21:0); Phosphate; Pyrophosphate; Water

Reactions and transport:
1. NADH + Dihydroxyacetone phosphate + Hydrogen Ion => NAD + Glycerol 3-phosphate; catalysed by Glycerol-3-phosphate dehydrogenase [NAD(+)], cytoplasmic (GPD1)
2. Isododecanoyl-CoA + Glycerol 3-phosphate => Coenzyme A + LPA(i-12:0/0:0); catalysed by Glycerol-3-phosphate acyltransferase 1, mitochondrial (GPAM)
3. LPA(i-12:0/0:0) + Isoheneicosanoyl-CoA => Coenzyme A + PA(i-12:0/i-21:0); catalysed by 1-acyl-sn-glycerol-3-phosphate acyltransferase epsilon (AGPAT5)
4. Cytidine triphosphate + PA(i-12:0/i-21:0) => CDP-DG(i-12:0/i-21:0) + Pyrophosphate; catalysed by Phosphatidate cytidylyltransferase 2 (CDS2); EC 2.7.7.41
5. CDP-DG(i-12:0/i-21:0) + Glycerol 3-phosphate => Cytidine monophosphate + PGP(i-12:0/i-21:0); catalysed by CDP-diacylglycerol--glycerol-3-phosphate 3-phosphatidyltransferase, mitochondrial (PGS1); EC 2.7.8.5
6. Water + PGP(i-12:0/i-21:0) => Phosphate + PG(i-12:0/i-21:0); catalysed by Phosphatidylglycerophosphatase and protein-tyrosine phosphatase 1 (PTPMT1)
7. CDP-DG(i-15:0/a-17:0) + PG(i-12:0/i-21:0) => Cytidine monophosphate + CL(i-12:0/i-21:0/i-15:0/a-17:0); catalysed by Cardiolipin synthase (CRLS1)

Linked pathways:
Glycolysis via Dihydroxyacetone phosphate

References:
PMID 16678169, PMID 21173190, PMID 22409430, PMID 18238778, PMID 16460752, PMID 24549054, PMID 7772607, PMID 14702039, PMID 17974005